Nucleotide metabolism - Pelagerythrobacter marinus
KEGG pathway pmas01232
Organism: Pelagerythrobacter marinus (Prokaryotes > Bacteria > Alphaproteobacteria > Pelagerythrobacter)
The steps and any description are KEGG's general ones. This genome's genes are matched to them by orthology.
Only part of this genome's gene assignments is listed here.
Class: Pathway map

Deoxyribonucleotide biosynthesis, ADP/GDP/CDP/UDP => dATP/dGTP/dCTP/dUTP (module M00053, complete in this genome)
(1) ADP => dADP. dADP + Thioredoxin disulfide + H2O <=> Thioredoxin + ADP (R02017, EC 1.17.4.1). Catalysed by ribonucleoside-diphosphate reductase alpha chain: NCF86_14060; ribonucleoside-diphosphate reductase beta chain: NCF86_14075.
(2) dADP <=> dATP. ATP + dADP <=> ADP + dATP (R01137, EC 2.7.4.6). Catalysed by nucleoside-diphosphate kinase: ndk (NCF86_09760).
(3) New starting compound: GDP => dGDP. dGDP + Thioredoxin disulfide + H2O <=> GDP + Thioredoxin (R02019, EC 1.17.4.1). Catalysed by ribonucleoside-diphosphate reductase alpha chain: NCF86_14060; ribonucleoside-diphosphate reductase beta chain: NCF86_14075.
(4) dGDP <=> dGTP. ATP + dGDP <=> ADP + dGTP (R01857, EC 2.7.4.6). Catalysed by nucleoside-diphosphate kinase: ndk.
(5) New starting compound: CDP => dCDP. dCDP + Thioredoxin disulfide + H2O <=> Thioredoxin + CDP (R02024, EC 1.17.4.1). Catalysed by ribonucleoside-diphosphate reductase alpha chain: NCF86_14060; ribonucleoside-diphosphate reductase beta chain: NCF86_14075.
(6) dCDP <=> dCTP. ATP + dCDP <=> ADP + dCTP (R02326, EC 2.7.4.6). Catalysed by nucleoside-diphosphate kinase: ndk.
(7) New starting compound: UDP <=> dUDP. dUDP + Thioredoxin disulfide + H2O <=> Thioredoxin + UDP (R02018, EC 1.17.4.1). Catalysed by ribonucleoside-diphosphate reductase alpha chain: NCF86_14060; ribonucleoside-diphosphate reductase beta chain: NCF86_14075.
(8) dUDP <=> dUTP. ATP + dUDP <=> ADP + dUTP (R02331, EC 2.7.4.6). Catalysed by nucleoside-diphosphate kinase: ndk.

Pyrimidine deoxyribonucleotide biosynthesis, UDP => dTTP (module M00938, complete in this genome)
(1) UDP <=> dUDP. Reaction R02018 (NCF86_14060, NCF86_14075), as in step 7 of module M00053.
(2) dUDP <=> dUTP. Reaction R02331 (ndk), as in step 8 of module M00053.
(3) dUTP => dUMP. dUTP + H2O <=> dUMP + Diphosphate (R02100, EC 3.6.1.23). Catalysed by dUTP diphosphatase: dut (NCF86_15040).
(4) dUMP => dTMP. dUMP + 5,10-Methylenetetrahydrofolate <=> Dihydrofolate + dTMP (R02101, EC 2.1.1.45). Catalysed by thymidylate synthase: thyA (NCF86_04005).
(5) dTMP => dTDP. ATP + dTMP <=> ADP + dTDP (R02094, EC 2.7.4.9). Catalysed by dTMP kinase: tmk (NCF86_05670).
(6) dTDP <=> dTTP. ATP + dTDP <=> ADP + dTTP (R02093, EC 2.7.4.6). Catalysed by nucleoside-diphosphate kinase: ndk.

Guanine ribonucleotide biosynthesis, IMP => GDP,GTP (module M00050, complete in this genome)
(1) IMP => Xanthosine 5'-phosphate. IMP + NAD+ + H2O <=> Xanthosine 5'-phosphate + NADH + H+ (R01130, EC 1.1.1.205). Catalysed by IMP dehydrogenase: guaB (NCF86_07155).
(2) Xanthosine 5'-phosphate => GMP. ATP + Xanthosine 5'-phosphate + Ammonia <=> AMP + Diphosphate + GMP (R01230, EC 6.3.5.2). Catalysed by GMP synthase (glutamine-hydrolysing): NCF86_08795, guaA (NCF86_13990). Alternatively: ATP + Xanthosine 5'-phosphate + L-Glutamine + H2O <=> AMP + Diphosphate + GMP + L-Glutamate (R01231, EC 6.3.5.2). Catalysed by GMP synthase (glutamine-hydrolysing): NCF86_08795, guaA.
(3) GMP <=> GDP. ATP + GMP <=> ADP + GDP (R00332, EC 2.7.4.8). Catalysed by guanylate kinase: gmk (NCF86_01090).
(4) GDP <=> GTP. ATP + GDP <=> ADP + GTP (R00330, EC 2.7.4.6). Catalysed by nucleoside-diphosphate kinase: ndk.

Pyrimidine ribonucleotide biosynthesis, UMP => UDP/UTP,CDP/CTP (module M00052, complete in this genome)
(1) UMP <=> UDP. ATP + UMP <=> ADP + UDP (R00158, EC 2.7.4.22). Catalysed by uridylate kinase: pyrH (NCF86_06345).
(2) UDP <=> UTP. ATP + UDP <=> ADP + UTP (R00156, EC 2.7.4.6). Catalysed by nucleoside-diphosphate kinase: ndk.
(3) UTP => CTP. ATP + UTP + Ammonia <=> ADP + Orthophosphate + CTP (R00571, EC 6.3.4.2). Catalysed by CTP synthase: NCF86_06685. Alternatively: ATP + UTP + L-Glutamine + H2O <=> ADP + Orthophosphate + CTP + L-Glutamate (R00573, EC 6.3.4.2). Catalysed by CTP synthase: NCF86_06685.
(4) CTP <=> CDP. ATP + CDP <=> ADP + CTP (R00570, EC 2.7.4.6). Catalysed by nucleoside-diphosphate kinase: ndk.

Adenine ribonucleotide biosynthesis, IMP => ADP,ATP (module M00049, complete in this genome)
(1) IMP => N6-(1,2-Dicarboxyethyl)-AMP. GTP + IMP + L-Aspartate <=> GDP + Orthophosphate + N6-(1,2-Dicarboxyethyl)-AMP (R01135, EC 6.3.4.4). Catalysed by adenylosuccinate synthase: NCF86_07790.
(2) N6-(1,2-Dicarboxyethyl)-AMP => AMP. N6-(1,2-Dicarboxyethyl)-AMP <=> Fumarate + AMP (R01083, EC 4.3.2.2). Catalysed by adenylosuccinate lyase: purB (NCF86_06940).
(3) AMP <=> ADP. ATP + AMP <=> 2 ADP (R00127, EC 2.7.4.3). Catalysed by adenylate kinase: NCF86_07385.
(4) ADP <=> ATP. ATP + NDP <=> ADP + Nucleoside triphosphate (R00331, EC 2.7.4.6). Catalysed by nucleoside-diphosphate kinase: ndk.

Adenine ribonucleotide degradation, AMP => Urate (module M00958, partly present)
(1) AMP => IMP. Reaction R00181.
(2) IMP => Inosine. IMP + H2O <=> Inosine + Orthophosphate (R01126, EC 3.1.3.5). Catalysed by 5'-nucleotidase: NCF86_13955; 5'/3'-nucleotidase: surE (NCF86_01475).
(3) From the substrate of step 1: AMP => Adenosine. AMP + H2O <=> Adenosine + Orthophosphate (R00183, EC 3.1.3.5). Catalysed by 5'-nucleotidase: NCF86_13955; 5'/3'-nucleotidase: surE.
(4) Adenosine => Inosine. Adenosine + H2O <=> Inosine + Ammonia (R01560, EC 3.5.4.4). Catalysed by purine-nucleoside/S-methyl-5'-thioadenosine phosphorylase / adenosine deaminase: pgeF (NCF86_12340).
(5) Inosine <=> Hypoxanthine. Inosine + Orthophosphate <=> Hypoxanthine + alpha-D-Ribose 1-phosphate (R01863, EC 2.4.2.1). Catalysed by purine-nucleoside/S-methyl-5'-thioadenosine phosphorylase / adenosine deaminase: pgeF.
(6) Hypoxanthine => Xanthine. Reaction R01768 or R01769.
(7) Xanthine => Urate. Reaction R02103 or R02107.

Guanine ribonucleotide degradation, GMP => Urate (module M00959, partly present)
(1) GMP => Guanosine. GMP + H2O <=> Guanosine + Orthophosphate (R01227, EC 3.1.3.5). Catalysed by 5'-nucleotidase: NCF86_13955; 5'/3'-nucleotidase: surE.
(2) Guanosine <=> Guanine. Guanosine + Orthophosphate <=> Guanine + alpha-D-Ribose 1-phosphate (R02147, EC 2.4.2.1). Catalysed by purine-nucleoside/S-methyl-5'-thioadenosine phosphorylase / adenosine deaminase: pgeF.
(3) Guanine => Xanthine. Reaction R01676.
(4) Xanthine => Urate. Reaction R02103 or R02107.

Further reactions
  AMP => Adenine. AMP + H2O <=> Adenine + D-Ribose 5-phosphate (R00182, EC 3.2.2.4). Catalysed by AMP nucleosidase: NCF86_06720.
  Adenine <=> AMP. AMP + Diphosphate <=> Adenine + 5-Phospho-alpha-D-ribose 1-diphosphate (R00190, EC 2.4.2.7). Catalysed by adenine phosphoribosyltransferase: NCF86_12320.
  dGTP => Deoxyguanosine. dGTP + H2O <=> Deoxyguanosine + Triphosphate (R01856, EC 3.1.5.1). Catalysed by dGTPase: NCF86_07890.
  dGMP => Deoxyguanosine. dGMP + H2O <=> Deoxyguanosine + Orthophosphate (R01968, EC 3.1.3.5). Catalysed by 5'-nucleotidase: NCF86_13955; 5'/3'-nucleotidase: surE.
  dGMP <=> dGDP. ATP + dGMP <=> ADP + dGDP (R02090, EC 2.7.4.8). Catalysed by guanylate kinase: gmk.
  UMP => Uridine. UMP + H2O <=> Uridine + Orthophosphate (R00963, EC 3.1.3.5). Catalysed by 5'-nucleotidase: NCF86_13955; 5'/3'-nucleotidase: surE.
  CMP => Cytidine. CMP + H2O <=> Cytidine + Orthophosphate (R00511, EC 3.1.3.5). Catalysed by 5'-nucleotidase: NCF86_13955; 5'/3'-nucleotidase: surE.
  CMP <=> CDP. ATP + CMP <=> ADP + CDP (R00512, EC 2.7.4.25). Catalysed by CMP/dCMP kinase: NCF86_06830.
  Cytidine => Uridine. Cytidine + H2O <=> Uridine + Ammonia (R01878, EC 3.5.4.5). Catalysed by cytidine deaminase: NCF86_14835.
  dUMP => dUDP. ATP + dUMP <=> ADP + dUDP (R02098, EC 2.7.4.9). Catalysed by dTMP kinase: tmk.
  dUMP => Deoxyuridine. dUMP + H2O <=> Deoxyuridine + Orthophosphate (R02102, EC 3.1.3.5). Catalysed by 5'-nucleotidase: NCF86_13955; 5'/3'-nucleotidase: surE.
  Deoxyuridine => dUMP. ATP + Deoxyuridine <=> ADP + dUMP (R02099, EC 2.7.1.21). Catalysed by thymidine kinase: NCF86_08775.
  dCMP => Deoxycytidine. dCMP + H2O <=> Deoxycytidine + Orthophosphate (R01664, EC 3.1.3.5). Catalysed by 5'-nucleotidase: NCF86_13955; 5'/3'-nucleotidase: surE.
  dCMP <=> dCDP. ATP + dCMP <=> ADP + dCDP (R01665, EC 2.7.4.25). Catalysed by CMP/dCMP kinase: NCF86_06830.
  Deoxycytidine => Deoxyuridine. Deoxycytidine + H2O <=> Deoxyuridine + Ammonia (R02485, EC 3.5.4.5). Catalysed by cytidine deaminase: NCF86_14835.
  dCTP => dUTP. dCTP + H2O <=> dUTP + Ammonia (R02325, EC 3.5.4.13). Catalysed by dCTP deaminase: dcd (NCF86_13285).
  dTMP => Thymidine. dTMP + H2O <=> Thymidine + Orthophosphate (R01569, EC 3.1.3.5). Catalysed by 5'-nucleotidase: NCF86_13955; 5'/3'-nucleotidase: surE.
  Thymidine => dTMP. ATP + Thymidine <=> ADP + dTMP (R01567, EC 2.7.1.21). Catalysed by thymidine kinase: NCF86_08775.
  dTTP => dTMP. dTTP + H2O <=> dTMP + Diphosphate (R11323, EC 3.6.1.9, 3.6.1.-). Catalysed by nucleoside triphosphate diphosphatase: mazG (NCF86_05700); nucleoside triphosphate pyrophosphatase: NCF86_15175.
  Adenosine <=> Adenine. Adenosine + Orthophosphate <=> Adenine + alpha-D-Ribose 1-phosphate (R01561, EC 2.4.2.1). Catalysed by purine-nucleoside/S-methyl-5'-thioadenosine phosphorylase / adenosine deaminase: pgeF.
  Xanthosine 5'-phosphate => Xanthosine. Xanthosine 5'-phosphate + H2O <=> Xanthosine + Orthophosphate (R02719, EC 3.1.3.5). Catalysed by 5'-nucleotidase: NCF86_13955; 5'/3'-nucleotidase: surE.
  ATP => AMP. ATP + H2O <=> AMP + Diphosphate (R00087, EC 3.6.1.9). Catalysed by nucleoside triphosphate diphosphatase: mazG.
  GTP => GMP. GTP + H2O <=> GMP + Diphosphate (R00426, EC 3.6.1.9). Catalysed by nucleoside triphosphate diphosphatase: mazG.
  UTP => UMP. UTP + H2O <=> UMP + Diphosphate (R00662, EC 3.6.1.9, 3.6.1.-). Catalysed by nucleoside triphosphate diphosphatase: mazG; nucleoside triphosphate pyrophosphatase: NCF86_15175; UTP pyrophosphatase: NCF86_15870.
  CTP => CMP. CTP + H2O <=> CMP + Diphosphate (R00515, EC 3.6.1.9, 3.6.1.-). Catalysed by nucleoside triphosphate diphosphatase: mazG; nucleoside triphosphate pyrophosphatase: NCF86_15175.
  XTP => Xanthosine 5'-phosphate. XTP + H2O <=> Xanthosine 5'-phosphate + Diphosphate (R02720, EC 3.6.1.66). Catalysed by XTP/dITP diphosphohydrolase: rdgB (NCF86_05455), NCF86_16440.
  dIDP <=> dITP. ATP + dIDP <=> ADP + dITP (R03530, EC 2.7.4.6). Catalysed by nucleoside-diphosphate kinase: ndk.
  dITP => 2'-Deoxyinosine 5'-phosphate. dITP + H2O <=> 2'-Deoxyinosine 5'-phosphate + Diphosphate (R03531, EC 3.6.1.66). Catalysed by XTP/dITP diphosphohydrolase: rdgB, NCF86_16440.
  2'-Deoxyinosine 5'-phosphate => Deoxyinosine. 2'-Deoxyinosine 5'-phosphate + H2O <=> Deoxyinosine + Orthophosphate (R12958, EC 3.1.3.5). Catalysed by 5'-nucleotidase: NCF86_13955; 5'/3'-nucleotidase: surE.
  IDP <=> ITP. ATP + IDP <=> ADP + ITP (R00722, EC 2.7.4.6). Catalysed by nucleoside-diphosphate kinase: ndk.
  dAMP <=> dADP. ATP + dAMP <=> ADP + dADP (R01547, EC 2.7.4.3). Catalysed by adenylate kinase: NCF86_07385.
  dAMP => Deoxyadenosine. dAMP + H2O <=> Deoxyadenosine + Orthophosphate (R02088, EC 3.1.3.5). Catalysed by 5'-nucleotidase: NCF86_13955; 5'/3'-nucleotidase: surE.

Modules complete in this genome
  Adenine ribonucleotide biosynthesis, IMP => ADP,ATP (M00049)
  Guanine ribonucleotide biosynthesis, IMP => GDP,GTP (M00050)
  Pyrimidine ribonucleotide biosynthesis, UMP => UDP/UTP,CDP/CTP (M00052)
  Deoxyribonucleotide biosynthesis, ADP/GDP/CDP/UDP => dATP/dGTP/dCTP/dUTP (M00053)
  Pyrimidine deoxyribonucleotide biosynthesis, UDP => dTTP (M00938)
